A KEGG organism pathway
Organism: Escherichia coli O8 IAI1 (commensal) (Prokaryotes > Bacteria > Enterobacteria > Escherichia)
Projected from a reference pathway through KEGG orthologs, so not all of it need apply to this organism.

## Reaction sequence 1
Step 1: Phenylacetic acid => Phenylacetyl-CoA. ATP + Phenylacetic acid + CoA <=> AMP + Diphosphate + Phenylacetyl-CoA (R02539, EC 6.2.1.30). Catalysed by phenylacetate-CoA ligase: paaK (ECIAI1_1398).
Step 2: Phenylacetyl-CoA => 2-(1,2-Epoxy-1,2-dihydrophenyl)acetyl-CoA. Phenylacetyl-CoA + Oxygen + NADPH + H+ <=> 2-(1,2-Epoxy-1,2-dihydrophenyl)acetyl-CoA + H2O + NADP+ (R09838, EC 1.14.13.149). Catalysed by ring-1,2-phenylacetyl-CoA epoxidase subunit PaaA: paaA (ECIAI1_1388); ring-1,2-phenylacetyl-CoA epoxidase subunit PaaB: paaB (ECIAI1_1389); ring-1,2-phenylacetyl-CoA epoxidase subunit PaaC: paaC (ECIAI1_1390); ring-1,2-phenylacetyl-CoA epoxidase subunit PaaD: paaD (ECIAI1_1391); ring-1,2-phenylacetyl-CoA epoxidase subunit PaaE: paaJ (ECIAI1_1392).
Step 3: 2-(1,2-Epoxy-1,2-dihydrophenyl)acetyl-CoA <=> 2-Oxepin-2(3H)-ylideneacetyl-CoA (R09837, EC 5.3.3.18). Catalysed by 2-(1,2-epoxy-1,2-dihydrophenyl)acetyl-CoA isomerase: paaG (ECIAI1_1394).
Step 4: 2-Oxepin-2(3H)-ylideneacetyl-CoA => 3-Oxo-5,6-dehydrosuberyl-CoA semialdehyde. 2-Oxepin-2(3H)-ylideneacetyl-CoA + H2O <=> 3-Oxo-5,6-dehydrosuberyl-CoA semialdehyde (R09836, EC 3.3.2.12). Catalysed by oxepin-CoA hydrolase / 3-oxo-5,6-dehydrosuberyl-CoA semialdehyde dehydrogenase: maoC (ECIAI1_1387).
Step 5: 3-Oxo-5,6-dehydrosuberyl-CoA semialdehyde => 3-Oxo-5,6-dehydrosuberyl-CoA. 3-Oxo-5,6-dehydrosuberyl-CoA semialdehyde + NADP+ + H2O <=> 3-Oxo-5,6-dehydrosuberyl-CoA + NADPH + H+ (R09820, EC 1.2.1.91). Catalysed by oxepin-CoA hydrolase / 3-oxo-5,6-dehydrosuberyl-CoA semialdehyde dehydrogenase: maoC.
Step 6: 3-Oxo-5,6-dehydrosuberyl-CoA => 5-Carboxy-2-pentenoyl-CoA. 3-Oxo-5,6-dehydrosuberyl-CoA + CoA <=> 5-Carboxy-2-pentenoyl-CoA + Acetyl-CoA (R09839, EC 2.3.1.223). Catalysed by 3-oxo-5,6-didehydrosuberyl-CoA/3-oxoadipyl-CoA thiolase: paaE (ECIAI1_1397); 2-(1,2-epoxy-1,2-dihydrophenyl)acetyl-CoA isomerase: paaG.
Step 7: 5-Carboxy-2-pentenoyl-CoA => (3S)-3-Hydroxyadipyl-CoA. 5-Carboxy-2-pentenoyl-CoA + H2O <=> (3S)-3-Hydroxyadipyl-CoA (R06942, EC 4.2.1.17). Catalysed by enoyl-CoA hydratase: paaF (ECIAI1_1393).
Step 8: (3S)-3-Hydroxyadipyl-CoA => 3-Oxoadipyl-CoA. (3S)-3-Hydroxyadipyl-CoA + NAD+ <=> 3-Oxoadipyl-CoA + NADH + H+ (R06941, EC 1.1.1.157). Catalysed by 3-hydroxybutyryl-CoA dehydrogenase: paaH (ECIAI1_1395), ECIAI1_1488.
Step 9: 3-Oxoadipyl-CoA => Succinyl-CoA. Succinyl-CoA + Acetyl-CoA <=> CoA + 3-Oxoadipyl-CoA (R00829, EC 2.3.1.174). Catalysed by 3-oxo-5,6-didehydrosuberyl-CoA/3-oxoadipyl-CoA thiolase: paaE.

## Reaction sequence 2 (genes listed for only part of it)
Step 1: trans-Cinnamate => cis-3-(3-Carboxyethenyl)-3,5-cyclohexadiene-1,2-diol. trans-Cinnamate + Oxygen + NADH + H+ <=> cis-3-(3-Carboxyethenyl)-3,5-cyclohexadiene-1,2-diol + NAD+ (R06783, EC 1.14.12.19). Catalysed by 3-phenylpropionate/trans-cinnamate dioxygenase subunit alpha: hcaE (ECIAI1_2590); 3-phenylpropionate/trans-cinnamate dioxygenase subunit beta: hcaF (ECIAI1_2591); 3-phenylpropionate/trans-cinnamate dioxygenase ferredoxin component: hcaC (ECIAI1_2592).
Step 2: cis-3-(3-Carboxyethenyl)-3,5-cyclohexadiene-1,2-diol => trans-2,3-Dihydroxycinnamate. cis-3-(3-Carboxyethenyl)-3,5-cyclohexadiene-1,2-diol + NAD+ <=> trans-2,3-Dihydroxycinnamate + NADH + H+ (R06785, EC 1.3.1.87). Catalysed by 2,3-dihydroxy-2,3-dihydrophenylpropionate dehydrogenase: hcaB (ECIAI1_2593).
Step 3: From the substrate of step 1: trans-Cinnamate => trans-3-Hydroxycinnamate. Reaction R06781. No gene is listed for this step.
Step 4: trans-3-Hydroxycinnamate => trans-2,3-Dihydroxycinnamate. trans-3-Hydroxycinnamate + Oxygen + NADH + H+ <=> trans-2,3-Dihydroxycinnamate + H2O + NAD+ (R06787, EC 1.14.13.127). Catalysed by 3-(3-hydroxy-phenyl)propionate hydroxylase: mhpA (ECIAI1_0348).
Step 5: trans-2,3-Dihydroxycinnamate => 2-Hydroxy-6-ketononatrienedioate. trans-2,3-Dihydroxycinnamate + Oxygen <=> 2-Hydroxy-6-ketononatrienedioate (R06788, EC 1.13.11.16). Catalysed by 2,3-dihydroxyphenylpropionate 1,2-dioxygenase: mhpB (ECIAI1_0349).
Step 6: 2-Hydroxy-6-ketononatrienedioate => 2-Hydroxy-2,4-pentadienoate. 2-Hydroxy-6-ketononatrienedioate + H2O <=> 2-Hydroxy-2,4-pentadienoate + Fumarate (R06789, EC 3.7.1.14). Catalysed by 2-hydroxy-6-oxonona-2,4-dienedioate hydrolase: mhpC (ECIAI1_0350).
Step 7: 2-Hydroxy-2,4-pentadienoate => 4-Hydroxy-2-oxopentanoate. 2-Hydroxy-2,4-pentadienoate + H2O <=> 4-Hydroxy-2-oxopentanoate (R02601, EC 4.2.1.80). Catalysed by 2-keto-4-pentenoate hydratase: mhpD (ECIAI1_0351).
Step 8: 4-Hydroxy-2-oxopentanoate => Acetaldehyde. Acetaldehyde + Pyruvate <=> 4-Hydroxy-2-oxopentanoate (R00750, EC 4.1.3.39). Catalysed by 4-hydroxy 2-oxovalerate aldolase: mhpE (ECIAI1_0353).
Step 9: Acetaldehyde <=> Acetyl-CoA. Acetaldehyde + CoA + NAD+ <=> Acetyl-CoA + NADH + H+ (R00228, EC 1.2.1.10). Catalysed by acetaldehyde dehydrogenase: mhpF (ECIAI1_0352).

## Further reactions
3-(2,3-Dihydroxyphenyl)propanoate => 2-Hydroxy-6-oxonona-2,4-diene-1,9-dioate. 3-(2,3-Dihydroxyphenyl)propanoate + Oxygen <=> 2-Hydroxy-6-oxonona-2,4-diene-1,9-dioate (R04376, EC 1.13.11.16). Catalysed by 2,3-dihydroxyphenylpropionate 1,2-dioxygenase: mhpB.
2-Hydroxy-6-oxonona-2,4-diene-1,9-dioate => Succinate + 2-Hydroxy-2,4-pentadienoate. 2-Hydroxy-2,4-pentadienoate + Succinate <=> 2-Hydroxy-6-oxonona-2,4-diene-1,9-dioate + H2O (R02603, EC 3.7.1.14). Catalysed by 2-hydroxy-6-oxonona-2,4-dienedioate hydrolase: mhpC.
3-(3-Hydroxyphenyl)propanoic acid => 3-(2,3-Dihydroxyphenyl)propanoate. 3-(3-Hydroxyphenyl)propanoic acid + Oxygen + NADH + H+ <=> 3-(2,3-Dihydroxyphenyl)propanoate + H2O + NAD+ (R06786, EC 1.14.13.127). Catalysed by 3-(3-hydroxy-phenyl)propionate hydroxylase: mhpA.
Phenylpropanoate => cis-3-(Carboxy-ethyl)-3,5-cyclo-hexadiene-1,2-diol. Phenylpropanoate + Oxygen + NADH + H+ <=> cis-3-(Carboxy-ethyl)-3,5-cyclo-hexadiene-1,2-diol + NAD+ (R06782, EC 1.14.12.19). Catalysed by 3-phenylpropionate/trans-cinnamate dioxygenase subunit alpha: hcaE; 3-phenylpropionate/trans-cinnamate dioxygenase subunit beta: hcaF; 3-phenylpropionate/trans-cinnamate dioxygenase ferredoxin component: hcaC.
cis-3-(Carboxy-ethyl)-3,5-cyclo-hexadiene-1,2-diol => 3-(2,3-Dihydroxyphenyl)propanoate. cis-3-(Carboxy-ethyl)-3,5-cyclo-hexadiene-1,2-diol + NAD+ <=> 3-(2,3-Dihydroxyphenyl)propanoate + NADH + H+ (R06784, EC 1.3.1.87). Catalysed by 2,3-dihydroxy-2,3-dihydrophenylpropionate dehydrogenase: hcaB.
Phenylacetyl-CoA => Phenylacetic acid. Phenylacetyl-CoA + H2O <=> Phenylacetic acid + CoA (R09840, EC 3.1.2.-). Catalysed by acyl-CoA thioesterase: paaI (ECIAI1_1396).
Phenyllactate <=> Phenylpyruvate. Phenyllactate + NAD+ <=> Phenylpyruvate + NADH + H+ (R01370, EC 1.1.1.237). Catalysed by hydroxycarboxylate dehydrogenase B: ybiC (ECIAI1_0839).
Phenylpyruvate <=> L-Phenylalanine. L-Phenylalanine + 2-Oxoglutarate <=> Phenylpyruvate + L-Glutamate (R00694, EC 2.6.1.1, 2.6.1.57, 2.6.1.9). Catalysed by aspartate aminotransferase: aspC (ECIAI1_0969); histidinol-phosphate aminotransferase: hisC (ECIAI1_2091); aromatic-amino-acid transaminase: tyrB (ECIAI1_4285).
D-Phenylalanine => Phenylpyruvate. D-Phenylalanine + H2O + Quinone <=> Phenylpyruvate + Ammonia + Hydroquinone (R01374, EC 1.4.5.1). Catalysed by D-amino-acid dehydrogenase: dadA (ECIAI1_1206).
Phenylacetaldehyde <=> Phenylacetic acid. Phenylacetaldehyde + NAD+ + H2O <=> Phenylacetic acid + NADH + H+ (R02536, EC 1.2.1.39). Catalysed by phenylacetaldehyde dehydrogenase: feaB (ECIAI1_1385).
L-Phenylalanine => N-Acetyl-L-phenylalanine. Acetyl-CoA + L-Phenylalanine <=> CoA + N-Acetyl-L-phenylalanine (R00693, EC 2.3.1.53). Catalysed by L-phenylalanine/L-methionine N-acetyltransferase: yhhY (ECIAI1_3586).
L-Phenylalanine => 2-Phenylacetamide. L-Phenylalanine + Oxygen <=> 2-Phenylacetamide + CO2 (R00698, EC 1.11.1.21). Catalysed by catalase-peroxidase: katG (ECIAI1_4151).
Phenethylamine <=> Phenylacetaldehyde. Phenethylamine + Oxygen + H2O <=> Phenylacetaldehyde + Ammonia + Hydrogen peroxide (R02613, EC 1.4.3.21). Catalysed by primary-amine oxidase: tynA (ECIAI1_1386).
Phenyllactate <=> Phenylpyruvate. Phenyllactate + NADP+ <=> Phenylpyruvate + NADPH + H+ (R01371, EC 1.1.1.237). Catalysed by hydroxycarboxylate dehydrogenase B: ybiC.

Name of this pathway: Phenylalanine metabolism - Escherichia coli O8 IAI1 (commensal)
KEGG pathway ecr00360
Class: Metabolism > Amino acid metabolism

## Modules complete in this genome
Trans-cinnamate degradation, trans-cinnamate => acetyl-CoA (M00545)
Phenylacetate degradation, phenylaxetate => acetyl-CoA/succinyl-CoA (M00878)
